Reactions with no subsystem in Trichodesmium erythraeum (strain IMS101) (part 5 of 5)
Subsystem of Path2Models BMID000000141235, a genome-scale metabolic model of Trichodesmium erythraeum (strain IMS101). It holds 660 reactions and 574 genes.

- H(+) + a peptidoglycan with D,D cross-link (E. faecium) + 4 D-alanine zwitterion + Undecaprenyl diphosphate ⇌ 2 a peptidoglycan dimer (E. faeciums) + 3 H2O in the intracellular. MNXR62358_i (EC 3.4.16.4), encoded by MetaCyc_GJDR_939_MONOMER or MetaCyc_GJDR_4212_MONOMER.
- H(+) + a peptidoglycan dimer (E. faeciums) + Undecaprenyl diphosphate ⇌ 2 N-acetylmuramoyl-L-alanyl-D-isoglutaminyl-N-(β-D-asparaginyl)-L-lysyl-D-alanyl-D-alanine-diphosphoundecaprenyl-N-acetylglucosamine in the intracellular. MNXR62357_i (EC 2.4.1.129), encoded by MetaCyc_GJDR_449_MONOMER or MetaCyc_GJDR_885_MONOMER or MetaCyc_GJDR_1852_MONOMER or MetaCyc_GJDR_2108_MONOMER or MetaCyc_GJDR_3045_MONOMER.
- D-alanine zwitterion + UDP-N-acetylmuramoyl-L-alanyl-D-glutamyl-meso-2,6-diaminoheptanedioate-D-alanine(4-) ⇌ UDP-N-acetylmuramoyl-L-alanyl-D-glutamyl-6-carboxy-L-lysyl-D-alanyl-D-alanine + H2O in the intracellular. UDP-N-acetylmuramoyl-L-alanyl-D-glutamyl-6-carboxy-L-lysyl-D-alanyl-D-alanine carboxypeptidase (EC 3.4.17.8), encoded by MetaCyc_GJDR_939_MONOMER. KEGG R08850.
- a peptidoglycan dimer (meso-diaminopimelate containing) + 2 H2O ⇌ a peptidoglycan with D,D cross-links (meso-diaminopimelate containing) + 2 D-alanine zwitterion + Undecaprenyl diphosphate in the intracellular. MNXR62348_i (EC 3.4.16.4), encoded by MetaCyc_GJDR_939_MONOMER or MetaCyc_GJDR_4212_MONOMER.
- D-alanine zwitterion + UDP-N-acetylmuramoyl-L-alanyl-γ-D-glutamyl-L-lysyl-D-alanine ⇌ UDP-N-acetylmuramoyl-L-alanyl-gamma-D-glutamyl-L-lysyl-D-alanyl-D-alanine(3-) + H2O in the intracellular. MNXR35070_i (EC 3.4.17.14), encoded by MetaCyc_GJDR_939_MONOMER.
- H(+) + UDP-N-acetylmuramoyl-L-alanyl-gamma-D-glutamyl-L-lysyl-D-alanyl-D-alanine(3-) + ADP + phosphate ⇌ ATP + D-alanyl-D-alanine + UDP-N-acetylmuramoyl-L-alanyl-D-gamma-glutamyl-L-lysine(3-) in the intracellular. MNXR26369_i (EC 6.3.2.10), encoded by MetaCyc_GJDR_500_MONOMER.
- undecaprenyldiphosphonato-N-acetyl-(N-acetylglucosaminyl)muramoyl-L-alanyl-gamma-D-glutamyl-L-lysyl-D-alanyl-D-alanine + peptidoglycan ⇌ peptidoglycan + Undecaprenyl diphosphate in the intracellular. MNXR61525_i (EC 2.4.1.129), encoded by MetaCyc_GJDR_449_MONOMER or MetaCyc_GJDR_885_MONOMER or MetaCyc_GJDR_1852_MONOMER or MetaCyc_GJDR_2108_MONOMER or MetaCyc_GJDR_3045_MONOMER.
- H(+) + a peptidoglycan dimer (tetrapeptide) + Undecaprenyl diphosphate ⇌ 2 N-acetylmuramoyl-L-alanyl-D-isoglutaminyl-N-(β-D-asparaginyl)-L-lysyl-D-alanine-diphosphoundecaprenyl-N-acetylglucosamine in the intracellular. MNXR62355_i (EC 2.4.1.129), encoded by MetaCyc_GJDR_449_MONOMER or MetaCyc_GJDR_885_MONOMER or MetaCyc_GJDR_1852_MONOMER or MetaCyc_GJDR_2108_MONOMER or MetaCyc_GJDR_3045_MONOMER.
- H(+) + a peptidoglycan dimer (meso-diaminopimelate containing) + Undecaprenyl diphosphate ⇌ 2 N-acetylmuramoyl-L-alanyl-D-glutamyl-meso-2,6-diaminopimelyl-D-alanyl-D-alanine-diphosphoundecaprenyl-N-acetylglucosamine in the intracellular. MNXR63920_i (EC 2.4.1.129), encoded by MetaCyc_GJDR_449_MONOMER or MetaCyc_GJDR_885_MONOMER or MetaCyc_GJDR_1852_MONOMER or MetaCyc_GJDR_2108_MONOMER or MetaCyc_GJDR_3045_MONOMER.
- H2O + glycerol 1-phosphodiester ⇌ H(+) + sn-glycerol 3-phosphate(2-) + a primary alcohol in the intracellular. Glycerophosphodiester glycerophosphohydrolase (EC 3.1.4.46), encoded by MetaCyc_GJDR_1060_MONOMER or MetaCyc_GJDR_2803_MONOMER. KEGG R00857.
- H(+) + ADP + 3-(3-sn-phosphatidyl)-sn-glycerol 1-phosphate ⇌ ATP + sn-glycerol 3-phosphate(2-) in the intracellular. MNXR63889_i, encoded by MetaCyc_GJDR_81_MONOMER.
- hexadecanedioyl-CoA: C37H60N7O19P3S + sn-glycerol 3-phosphate(2-) ⇌ CoA + 1-C16:0-DCA-2-LPA: C19H35O9P in the intracellular. RXN-13805, encoded by MetaCyc_GJDR_1828_MONOMER.
- sn-glycerol 1-phosphate(2-) + a diacylglycerol prolipoprotein ⇌ a prolipoprotein + sn-glycerol 3-phosphate(2-) in the intracellular. MNXR63856_i, encoded by MetaCyc_GJDR_1562_MONOMER.
- phenol + 3'-phosphoadenosine-5'-phosphosulfate ⇌ aryl sulfate + adenosine 3',5'-bisphosphate in the intracellular. 3'-Phosphoadenylylsulfate:phenol sulfotransferase (EC 2.8.2.1), encoded by Tery_2110. KEGG R01242.
- H(+) + choline sulfate + adenosine 3',5'-bisphosphate ⇌ 3'-phosphoadenosine-5'-phosphosulfate + choline in the intracellular. 3'-phosphoadenylyl-sulfate:choline sulfotransferase (EC 2.8.2.6), encoded by Tery_2110. KEGG R01027.
- H(+) + adenosine 3',5'-bisphosphate + benzenamine sulfate(1-) ⇌ 3'-phosphoadenosine-5'-phosphosulfate + aniline in the intracellular. 3'-Phosphoadenylyl-sulfate:benzenamine N-sulfotransferase (EC 2.8.2.3), encoded by Tery_2110. KEGG R01861.
- H2O + adenosine 3',5'-bisphosphate ⇌ AMP + phosphate in the intracellular. Adenosine 3',5'-bisphosphate 3'-phosphohydrolase (EC 3.1.3.7), encoded by MetaCyc_GJDR_1804_MONOMER. KEGG R00188.
- a 5,10-methylene-tetrahydrofolate + ATP + L-glutamate ⇌ a 5,10-methylene-tetrahydrofolate + ADP + phosphate in the intracellular. MNXR37935_i (EC 6.3.2.17), encoded by MetaCyc_GJDR_1613_MONOMER.
- ATP + an N10-formyl-tetrahydrofolate + L-glutamate ⇌ ADP + an N10-formyl-tetrahydrofolate + phosphate in the intracellular. MNXR37110_i (EC 6.3.2.17), encoded by MetaCyc_GJDR_1613_MONOMER.
- 5,10-methenyl-tetrahydropteroyl-[γ-Glu](n) + H2O ⇌ an N10-formyl-tetrahydrofolate in the intracellular. MNXR22733_i (EC 3.5.4.9), encoded by MetaCyc_GJDR_4217_MONOMER.
- a tetrahydrofolate-glutamate + ATP + L-glutamate ⇌ a tetrahydrofolate-glutamate + ADP + phosphate in the intracellular. MNXR37108_i (EC 6.3.2.17), encoded by MetaCyc_GJDR_1613_MONOMER.
- H2O + an all-trans-retinyl ester ⇌ oleate + all-trans-retinol in the intracellular. MNXR22237_i (EC 3.1.1.1), encoded by MetaCyc_GJDR_2664_MONOMER or MetaCyc_GJDR_3601_MONOMER or MetaCyc_GJDR_2863_MONOMER.
- ADP + phosphate + succinyl-CoA ⇌ CoA + succinate(2-) + ATP in the intracellular. MNXR64187_i (EC 6.2.1.5), encoded by MetaCyc_GJDR_2776_MONOMER or MetaCyc_GJDR_2777_MONOMER.
- H2O + GTP ⇌ H(+) + formate + 7,8-dihydroneopterin 3'-triphosphate(4-) in the intracellular. GTP 7,8-8,9-dihydrolase (EC 3.5.4.16), encoded by MetaCyc_GJDR_312_MONOMER or MetaCyc_GJDR_976_MONOMER or MetaCyc_GJDR_4663_MONOMER. KEGG R00424.
- H(+) + N(2)-formyl-N(1)-(5-phospho-D-ribosyl)glycinamide(2-) + ADP + phosphate ⇌ ATP + formate + N(1)-(5-phospho-D-ribosyl)glycinamide(1-) in the intracellular. glycinamide ribonucleotide transformylase (EC 2.1.2.-), no gene assigned. KEGG R06974.
- a polycistronic tRNA precursor ⇌ a tRNA precursor with a 5' extension and a short 3' extension + a polycistronic tRNA precursor in the intracellular. MNXR24313_i (EC 3.1.26.12), encoded by MetaCyc_GJDR_488_MONOMER.
- a polycistronic tRNA precursor ⇌ a polycistronic tRNA precursor + a tRNA precursor with a 5' extension and a long 3' trailer in the intracellular. MNXR24306_i (EC 3.1.26.12), encoded by MetaCyc_GJDR_488_MONOMER.
- 2 a biotinylated [BCCP monomer] ⇌ a biotinylated [BCCP dimer] in the intracellular. MNXR22800_i, no gene assigned.
- (5-hydroxyindol-3-yl)acetaldehyde + L-cysteine zwitterion ⇌ 5-hydroxyindole thiazolidine carboxylate + H2O in the intracellular. MNXR21031_i, no gene assigned.
- H(+) + HSO(3)(-) ⇌ HSO(3)(-) in the intracellular. MNXR23192_i, no gene assigned.
- (2S)-2-isopropylmalate(2-) ⇌ (2R,3S)-3-isopropylmalate(2-) in the intracellular. 3-isopropylmalate dehydratase (EC 4.2.1.33), encoded by Tery_2728 or Tery_1041 or MetaCyc_GJDR_1048_MONOMER. KEGG R10170.
- 10-formyltetrahydrofolate-4a-carbinolamine: C20H21N7O8 ⇌ q-10-formyldihydrofolate: C20H19N7O7 + H2O in the intracellular. RXN-13908, encoded by MetaCyc_GJDR_1240_MONOMER.
- AMP + RNase II substrate with no poly-A tail ⇌ RNase II poly-A substrate mRNA in the intracellular. MNXR24324_i (EC 3.1.13.1), encoded by MetaCyc_GJDR_488_MONOMER or MetaCyc_GJDR_3767_MONOMER.
- H2O + 1D-myo-inositol (2) monophosphate ⇌ myo-inositol + phosphate in the intracellular. MNXR63326_i, no gene assigned.
- H2O + myo-inositol monophosphate ⇌ myo-inositol + phosphate in the intracellular. MNXR37344_i (EC 3.1.3.25), encoded by MetaCyc_GJDR_763_MONOMER.
- H2O + 1D-myo-inositol 6-phosphate(2-) ⇌ myo-inositol + phosphate in the intracellular. MNXR58022_i (EC 3.1.3.25), no gene assigned.
- myo-inositol + phosphate ⇌ 1D-myo-inositol (5)-monophosphate + H2O in the intracellular. MNXR62244_i (EC 3.1.3.25), no gene assigned.
- H(+) + guanosine 3',5'-bis(diphosphate) + AMP ⇌ ATP + GDP(2-) in the intracellular. MNXR55552_i (EC 2.7.6.5), encoded by MetaCyc_GJDR_2676_MONOMER.
- H2O + dGDP + an oxidized NrdH glutaredoxin-like protein ⇌ GDP(2-) + a reduced NrdH glutaredoxin-like protein in the intracellular. MNXR63988_i (EC 1.17.4.-), no gene assigned.
- UDP + a reduced NrdH glutaredoxin-like protein ⇌ H2O + dUDP + an oxidized NrdH glutaredoxin-like protein in the intracellular. MNXR63986_i (EC 1.17.4.-), no gene assigned.
- CDP + an oxidized NrdH glutaredoxin-like protein ⇌ H2O + dCDP + a reduced NrdH glutaredoxin-like protein in the intracellular. MNXR62119_i (EC 1.17.4.-), no gene assigned.
- H2O + dADP + an oxidized NrdH glutaredoxin-like protein ⇌ ADP + a reduced NrdH glutaredoxin-like protein in the intracellular. MNXR63987_i (EC 1.17.4.-), no gene assigned.
- H(+) + (S)-lactate + GTP ⇌ H(+) + (2S)-2-phospholactate + GDP(2-) in the intracellular. MNXR54908_i, no gene assigned.
- adenosylcobinamide + GTP ⇌ adenosylcobinamide phosphate(1-) + GDP(2-) + H(+) in the intracellular. RXN-14063, no gene assigned.
- H(+) + a purine diphosphate + adenosylcobinamide phosphate(1-) ⇌ a purine triphosphate + adenosylcobinamide in the intracellular. MNXR61609_i (EC 2.7.1.156), encoded by MetaCyc_GJDR_3464_MONOMER.
- H(+) + adenosylcobinamide + ADP + phosphate ⇌ 1-amino-propan-2-ol + ATP + adenosylcobyrate in the intracellular. MNXR61842_i (EC 6.3.1.10), encoded by MetaCyc_GJDR_1873_MONOMER.
- H(+) + a dolichyl phosphate + GDP-alpha-D-mannose ⇌ GDP(2-) + a dolichyl β-D-mannosyl phosphate in the intracellular. MNXR61591_i (EC 2.4.1.83), encoded by MetaCyc_GJDR_3823_MONOMER.
- H2O + an N-acetyl-D-galactosalaminyl-[glycoprotein] ⇌ Polysaccharide + N-acetyl-beta-D-galactosamine in the intracellular. MNXR62415_i (EC 3.2.1.52), encoded by MetaCyc_GJDR_3762_MONOMER.
- ADP + single-stranded DNA + phosphate ⇌ a supercoiled duplex DNA + ATP in the intracellular. MNXR63871_i, encoded by MetaCyc_GJDR_1165_MONOMER or MetaCyc_GJDR_1580_MONOMER or MetaCyc_GJDR_2556_MONOMER or MetaCyc_GJDR_2722_MONOMER or MetaCyc_GJDR_3295_MONOMER or MetaCyc_GJDR_3564_MONOMER or MetaCyc_GJDR_4278_MONOMER.
- H2O + beta-D-GlcpNAc-(1->4)-beta-D-GlcpNAc-(1->4)-beta-D-GlcpNAc ⇌ N-acetyl-D-glucosamine + N,N'-diacetylchitobiose in the intracellular. MNXR62645_i (EC 3.2.1.52), encoded by MetaCyc_GJDR_3762_MONOMER.
- an AP(apurinic or apyrimidinic) site created by glycosylic bond cleavage ⇌ a damaged DNA (purine or pyrimidine) in the intracellular. MNXR24139_i (EC 3.2.2.23), encoded by MetaCyc_GJDR_1022_MONOMER.
- DNA combined with exogenous DNA to form a recombinational junction ⇌ resolution of recombinational junction formation of two intact strands in the intracellular. MNXR19655_i (EC 3.1.22.4), encoded by MetaCyc_GJDR_1373_MONOMER or MetaCyc_GJDR_3654_MONOMER.
- beta-D-galactose ⇌ alpha-D-galactose in the intracellular. MNXR8754_i (EC 5.1.3.3, 5.1.3.-), encoded by MetaCyc_GJDR_4004_MONOMER.
- H(+) + alpha-D-galactose 1-phosphate(2-) + ADP ⇌ ATP + alpha-D-galactose in the intracellular. MNXR20373_i (EC 2.7.1.6), encoded by MetaCyc_GJDR_216_MONOMER.
- H(+) + a protein N-phospho-L-histidine + ADP ⇌ ATP + a [protein]-L-histidine in the intracellular. MNXR19579_i (EC 2.7.13.3), encoded by MetaCyc_GJDR_979_MONOMER or MetaCyc_GJDR_1216_MONOMER or MetaCyc_GJDR_1655_MONOMER or MetaCyc_GJDR_3241_MONOMER or MetaCyc_GJDR_3610_MONOMER or MetaCyc_GJDR_3841_MONOMER or MetaCyc_GJDR_3953_MONOMER.
- H(+) + GMP(3-) + adenosylcobalamin 5'-phosphate ⇌ adenosylcobinamide-GDP + alpha-ribazole 5'-phosphate(2-) in the intracellular. MNXR11325_i (EC 2.7.8.26), encoded by MetaCyc_GJDR_2480_MONOMER.
- ATP + double-stranded DNA ⇌ a negatively supercoiled DNA + ADP + phosphate in the intracellular. MNXR61838_i (EC 5.99.1.3), encoded by MetaCyc_GJDR_1913_MONOMER or MetaCyc_GJDR_4002_MONOMER or MetaCyc_GJDR_4231_MONOMER.
- a negatively supercoiled DNA ⇌ a relaxed DNA in the intracellular. MNXR20040_i (EC 5.99.1.2), encoded by MetaCyc_GJDR_27_MONOMER.
- beta-lactam + H2O ⇌ a substituted β-amino acid in the intracellular. beta-Lactamhydrolase (EC 3.5.2.6), encoded by MetaCyc_GJDR_1481_MONOMER or MetaCyc_GJDR_3917_MONOMER. KEGG R03743.
- a 16S rRNA pseudouridine516 ⇌ a 16S rRNA uridine516 in the intracellular. MNXR9196_i (EC 5.4.99.19), encoded by MetaCyc_GJDR_2425_MONOMER.
- H2O + adenosylcobalamin 5'-phosphate ⇌ adenosylcobalamin + phosphate in the intracellular. MNXR9339_i (EC 3.1.3.73), encoded by MetaCyc_GJDR_2202_MONOMER.
- cellodextrin ⇌ cellulose + H2O in the intracellular. MNXR49662_i (EC 3.2.1.4), encoded by MetaCyc_GJDR_45_MONOMER or MetaCyc_GJDR_2367_MONOMER.
- (S)-4,5-dihydroxypentane-2,3-dione ⇌ (2S,4S)-2-methyl-2,4-dihydroxydihydrofuran-3-one in the intracellular. MNXR20792_i, no gene assigned.
- H2O + (2S,4S)-2-methyl-2,4-dihydroxydihydrofuran-3-one ⇌ (2S,4S)-2-methyl-2,3,3,4-tetrahydroxytetrahydrofuran in the intracellular. MNXR20794_i, no gene assigned.
- (S)-4,5-dihydroxypentane-2,3-dione ⇌ (2R,4S)-2-methyl-2,4-dihydroxydihydrofuran-3-one in the intracellular. MNXR62124_i, no gene assigned.
- H2O + (2R,4S)-2-methyl-2,4-dihydroxydihydrofuran-3-one ⇌ (2R,4S)-2-methyltetrahydrofuran-2,3,3,4-tetrol in the intracellular. MNXR62125_i, no gene assigned.
- 2-Hydroxy-2,4-pentadienoate ⇌ (3Z)-2-oxopent-3-enoate in the intracellular. MNXR63002_i, no gene assigned.
- H(+) + an oxidized factor F420 + 5,10-methylenetetrahydromethanopterin(3-) ⇌ a reduced cofactor F420 + 5,10-(methanylylidene)tetrahydromethanopterin(2-) in the intracellular. MNXR19297_i (EC 1.5.99.9), no gene assigned.
- CMP + H2O ⇌ cytidine + phosphate in the intracellular. RXN-14026, no gene assigned.
- ATP + cob(I)yrinate a,c-diamide ⇌ adenosylcob(III)yrinate a,c-diamide + triphosphate(4-) in the intracellular. MNXR62102_i (EC 2.5.1.17), encoded by MetaCyc_GJDR_793_MONOMER or MetaCyc_GJDR_2106_MONOMER.
- H(+) + N-acetyl-D-glucosamine 6-phosphate + ADP ⇌ N-acetyl-beta-D-glucosamine + ATP in the intracellular. MNXR20567_i (EC 2.7.1.59), encoded by MetaCyc_GJDR_2900_MONOMER.
- N-acetyl-beta-D-glucosamine + 1,6-anhydro-N-acetyl-beta-muramate ⇌ N-acetyl-β-D-glucosamine(anhydrous)-N-acetylmuramate + H2O in the intracellular. MNXR63890_i (EC 3.2.1.52), encoded by MetaCyc_GJDR_3762_MONOMER.
- GlcNAc-1,6-anhMurNAc-L-Ala-γ-D-Glu-DAP-D-Ala + H2O ⇌ N-acetyl-β-D-glucosamine(anhydrous)-N-acetylmuramate + L-alanyl-gamma-D-glutamyl-meso-diaminopimelate-D-alanine in the intracellular. MNXR24228_i (EC 3.5.1.28), encoded by MetaCyc_GJDR_343_MONOMER.
- ADP + phosphate + 4-(2'-carboxyphenyl)-4-oxobutyryl-CoA ⇌ CoA + 2-succinatobenzoate + ATP in the intracellular. MNXR37688_i (EC 6.2.1.26), encoded by MetaCyc_GJDR_4109_MONOMER.
- H2O + a tRNA precursor ⇌ mature tRNA + a single-stranded oligoribonucleotide in the intracellular. MNXR61653_i (EC 3.1.26.11), encoded by MetaCyc_GJDR_647_MONOMER.
- H(+) + ADP + a protein-L-tyrosine phosphate ⇌ ATP + a [protein]-L-tyrosine in the intracellular. MNXR19561_i (EC 2.7.10.1, 2.7.10.2), encoded by MetaCyc_GJDR_1938_MONOMER.
- H2O + a protein-L-tyrosine phosphate ⇌ a [protein]-L-tyrosine + phosphate in the intracellular. MNXR20666_i (EC 3.1.3.48), encoded by MetaCyc_GJDR_3888_MONOMER or MetaCyc_GJDR_4068_MONOMER.
- a DNA segment ⇌ a DNA segment in reverse orientation in the intracellular. MNXR24194_i (EC 5.99.1.-), encoded by MetaCyc_GJDR_2718_MONOMER or MetaCyc_GJDR_3505_MONOMER.
- cyclobutadipyrimidine ⇌ DNA-Adjacent-Pyrimidines in the intracellular. MNXR61929_i (EC 4.1.99.3), encoded by MetaCyc_GJDR_1120_MONOMER or MetaCyc_GJDR_4585_MONOMER.
- H(+) + UDP + N-acetyl-beta-D-mannosaminyl-(1->4)-N-acetyl-D-glucosaminyl undecaprenyl diphosphate ⇌ N-acetyl-D-glucosaminyldiphospho-ditrans,octacis-undecaprenol + UDP-N-acetyl-alpha-D-mannosamine in the intracellular. UDP-N-acetyl-D-mannosamine:N-acetyl-beta-D-glucosaminyldiphosphoundecaprenol beta-1,4-N-acetylmannosaminyltransferase (EC 2.4.1.187), encoded by MetaCyc_GJDR_3454_MONOMER. KEGG R05566, R06129.
- (6R)-5,10-methenyltetrahydrofolate + ADP + phosphate ⇌ (6S)-5-formyltetrahydrofolate(2-) + ATP in the intracellular. MNXR2316_i (EC 6.3.3.2), encoded by MetaCyc_GJDR_1891_MONOMER.
- a tRNA pseudouridine32 ⇌ a tRNA uridine32 in the intracellular. MNXR9193_i (EC 5.4.99.28), encoded by MetaCyc_GJDR_1861_MONOMER.
- H2O + a protein L-serine phosphate ⇌ a [protein]-L-serine + phosphate in the intracellular. MNXR24087_i (EC 3.1.3.-), encoded by MetaCyc_GJDR_625_MONOMER or MetaCyc_GJDR_1963_MONOMER or MetaCyc_GJDR_3174_MONOMER or MetaCyc_GJDR_3328_MONOMER or MetaCyc_GJDR_3367_MONOMER.
- a 23S rRNA pseudouridine2457 ⇌ a 23S rRNA uridine2457 in the intracellular. MNXR9197_i (EC 5.4.99.20), encoded by MetaCyc_GJDR_1861_MONOMER.
- a pseudouridine2605 in 23S rRNA ⇌ a 23S rRNA uridine2605 in the intracellular. MNXR9199_i (EC 5.4.99.22), encoded by MetaCyc_GJDR_1301_MONOMER or MetaCyc_GJDR_1861_MONOMER.
- a 23S rRNA pseudouridine955/2504/2580 ⇌ a 23S rRNA uridine955/2504/2580 in the intracellular. MNXR21745_i (EC 5.4.99.24), encoded by MetaCyc_GJDR_1861_MONOMER.
- single-stranded DNA ⇌ a short RNA Segment in the intracellular. MNXR63873_i (EC 2.7.7.-), encoded by MetaCyc_GJDR_741_MONOMER.
- a 23S rRNA pseudouridine2604 ⇌ a uridine2604 in 23S rRNA in the intracellular. MNXR9198_i (EC 5.4.99.21), encoded by MetaCyc_GJDR_1861_MONOMER.
- H2O + 1,6-anhydro-N-acetyl-beta-muramate + ATP ⇌ H(+) + N-acetyl-beta-muramate 6-phosphate + ADP in the intracellular. ATP:1,6-anhydro-N-acetylmuramate 6-phosphotransferase (EC 2.7.1.170), encoded by MetaCyc_GJDR_3329_MONOMER. KEGG R09640.
- a 23S rRNA pseudouridine1911/1915/1917 ⇌ a 23S rRNA uridine1911/1915/1917 in the intracellular. MNXR21744_i (EC 5.4.99.23), encoded by MetaCyc_GJDR_1861_MONOMER.
- a 3'-terminal unsaturated sugar + a 5'-phosphopolynucleotide ⇌ a DNA containing abasic site in the intracellular. MNXR20028_i (EC 4.2.99.18), encoded by MetaCyc_GJDR_3300_MONOMER.
- a DNA containing a apyrimidinic site ⇌ a damaged DNA pyrimidine in the intracellular. MNXR24138_i (EC 4.2.99.18), encoded by MetaCyc_GJDR_3300_MONOMER.
- Leu-tRNA(Leu) + protein polypeptide chain ⇌ L-leucyl-protein + polynucleotide in the intracellular. L-Leucyl-tRNA:protein leucyltransferase (EC 2.3.2.6), encoded by MetaCyc_GJDR_3303_MONOMER. KEGG R03813.
- a peptidyl aminoacyl tRNA + polynucleotide ⇌ a peptidyl tRNA + alpha-aminoacyl-tRNA in the intracellular. MNXR62063_i (EC 2.3.2.12), encoded by MetaCyc_GJDR_21_MONOMER.
- H2O + N-substituted aminoacyl-tRNA ⇌ an N-substituted amino acid + polynucleotide in the intracellular. MNXR61873_i (EC 3.1.1.29), encoded by MetaCyc_GJDR_2895_MONOMER.
- glycolaldehyde + 2-amino-6-(hydroxymethyl)-7,8-dihydropteridin-4-ol ⇌ 7,8-dihydromonapterin in the intracellular. MNXR62226_i (EC 4.1.2.25), encoded by MetaCyc_GJDR_693_MONOMER.
- D-arabinose 5-phosphate ⇌ D-ribulose 5-phosphate(2-) in the intracellular. D-arabinose-5-phosphate aldose-ketose-isomerase (EC 5.3.1.13), encoded by MetaCyc_GJDR_3134_MONOMER. KEGG R01530.
- a cis-Δ3-decenoyl-[acp] ⇌ a trans-Δ2-decenoyl-[acp] in the intracellular. MNXR20037_i (EC 5.3.3.14), no gene assigned.
- CoA + 3,24-dioxocholest-4-en-26-oyl-CoA ⇌ 3-oxochol-4-en-24-oyl-CoA + propanoyl-CoA in the intracellular. MNXR62672_i (EC 2.3.1.176), no gene assigned.
- cholest-4-en-3-one ⇌ cholest-5-en-3-one in the intracellular. MNXR22310_i (EC 5.3.3.1), no gene assigned.
- an insertion sequence element IS30 ⇌ an insertion sequence IS30 with integrated transposon in the intracellular. MNXR24206_i (EC 2.7.7.-), encoded by MetaCyc_GJDR_10_MONOMER or MetaCyc_GJDR_20_MONOMER or MetaCyc_GJDR_31_MONOMER or MetaCyc_GJDR_39_MONOMER or MetaCyc_GJDR_53_MONOMER or MetaCyc_GJDR_65_MONOMER or MetaCyc_GJDR_155_MONOMER or MetaCyc_GJDR_202_MONOMER or MetaCyc_GJDR_206_MONOMER or MetaCyc_GJDR_293_MONOMER or MetaCyc_GJDR_294_MONOMER or MetaCyc_GJDR_443_MONOMER or MetaCyc_GJDR_444_MONOMER or MetaCyc_GJDR_545_MONOMER or MetaCyc_GJDR_547_MONOMER or MetaCyc_GJDR_622_MONOMER or MetaCyc_GJDR_638_MONOMER or MetaCyc_GJDR_849_MONOMER or MetaCyc_GJDR_868_MONOMER or MetaCyc_GJDR_932_MONOMER or MetaCyc_GJDR_934_MONOMER or MetaCyc_GJDR_941_MONOMER or MetaCyc_GJDR_947_MONOMER or MetaCyc_GJDR_948_MONOMER or MetaCyc_GJDR_1000_MONOMER or MetaCyc_GJDR_1013_MONOMER or MetaCyc_GJDR_1015_MONOMER or MetaCyc_GJDR_1052_MONOMER or MetaCyc_GJDR_1057_MONOMER or MetaCyc_GJDR_1107_MONOMER or MetaCyc_GJDR_1184_MONOMER or MetaCyc_GJDR_1217_MONOMER or MetaCyc_GJDR_1222_MONOMER or MetaCyc_GJDR_1264_MONOMER or MetaCyc_GJDR_1290_MONOMER or MetaCyc_GJDR_1294_MONOMER or MetaCyc_GJDR_1295_MONOMER or MetaCyc_GJDR_1338_MONOMER or MetaCyc_GJDR_1341_MONOMER or MetaCyc_GJDR_1343_MONOMER or MetaCyc_GJDR_1394_MONOMER or MetaCyc_GJDR_1400_MONOMER or MetaCyc_GJDR_1401_MONOMER or MetaCyc_GJDR_1487_MONOMER or MetaCyc_GJDR_1492_MONOMER or MetaCyc_GJDR_1618_MONOMER or MetaCyc_GJDR_1659_MONOMER or MetaCyc_GJDR_1705_MONOMER or MetaCyc_GJDR_1850_MONOMER or MetaCyc_GJDR_1863_MONOMER or MetaCyc_GJDR_1864_MONOMER or MetaCyc_GJDR_2048_MONOMER or MetaCyc_GJDR_2138_MONOMER or MetaCyc_GJDR_2154_MONOMER or MetaCyc_GJDR_2196_MONOMER or MetaCyc_GJDR_2214_MONOMER or MetaCyc_GJDR_2321_MONOMER or MetaCyc_GJDR_2424_MONOMER or MetaCyc_GJDR_2451_MONOMER or MetaCyc_GJDR_2563_MONOMER or MetaCyc_GJDR_2755_MONOMER or MetaCyc_GJDR_2810_MONOMER or MetaCyc_GJDR_2880_MONOMER or MetaCyc_GJDR_2948_MONOMER or MetaCyc_GJDR_2980_MONOMER or MetaCyc_GJDR_2983_MONOMER or MetaCyc_GJDR_3085_MONOMER or MetaCyc_GJDR_3173_MONOMER or MetaCyc_GJDR_3200_MONOMER or MetaCyc_GJDR_3230_MONOMER or MetaCyc_GJDR_3234_MONOMER or MetaCyc_GJDR_3340_MONOMER or MetaCyc_GJDR_3447_MONOMER or MetaCyc_GJDR_3452_MONOMER or MetaCyc_GJDR_3453_MONOMER or MetaCyc_GJDR_3493_MONOMER or MetaCyc_GJDR_3638_MONOMER or MetaCyc_GJDR_3640_MONOMER or MetaCyc_GJDR_3647_MONOMER or MetaCyc_GJDR_3776_MONOMER or MetaCyc_GJDR_3800_MONOMER or MetaCyc_GJDR_3951_MONOMER or MetaCyc_GJDR_4208_MONOMER or MetaCyc_GJDR_4229_MONOMER or MetaCyc_GJDR_4271_MONOMER or MetaCyc_GJDR_4337_MONOMER or MetaCyc_GJDR_4338_MONOMER or MetaCyc_GJDR_4385_MONOMER or MetaCyc_GJDR_4521_MONOMER or MetaCyc_GJDR_4592_MONOMER or MetaCyc_GJDR_4607_MONOMER or MetaCyc_GJDR_4609_MONOMER or MetaCyc_GJDR_4611_MONOMER or MetaCyc_GJDR_4782_MONOMER or MetaCyc_GJDR_4785_MONOMER or MetaCyc_GJDR_4797_MONOMER or MetaCyc_GJDR_4827_MONOMER or MetaCyc_GJDR_4884_MONOMER or MetaCyc_GJDR_4894_MONOMER or MetaCyc_GJDR_4900_MONOMER or MetaCyc_GJDR_4908_MONOMER or MetaCyc_GJDR_4910_MONOMER or MetaCyc_GJDR_4939_MONOMER or MetaCyc_GJDR_4966_MONOMER or MetaCyc_GJDR_4971_MONOMER or MetaCyc_GJDR_4994_MONOMER or MetaCyc_GJDR_5054_MONOMER or MetaCyc_GJDR_5058_MONOMER or MetaCyc_GJDR_5092_MONOMER.
- a tRNA pseudouridine38-40 ⇌ a tRNA uridine38-40 in the intracellular. MNXR48354_i (EC 5.4.99.12), encoded by MetaCyc_GJDR_3015_MONOMER.
- ATP + protein polypeptide chain ⇌ a phosphoprotein + ADP in the intracellular. ATP:protein phosphotransferase (EC 2.7.1.13, 2.7.11.1, 2.7.11.10, 2.7.11.11, 2.7.11.12, 2.7.11.13, 2.7.11.17, 2.7.11.21, 2.7.11.22, 2.7.11.24, 2.7.11.25, 2.7.11.30, 2.7.11.8, 2.7.11.9, 2.7.12.1, 2.7.12.2), encoded by MetaCyc_GJDR_88_MONOMER or MetaCyc_GJDR_250_MONOMER or MetaCyc_GJDR_465_MONOMER or MetaCyc_GJDR_466_MONOMER or MetaCyc_GJDR_467_MONOMER or MetaCyc_GJDR_468_MONOMER or MetaCyc_GJDR_627_MONOMER or MetaCyc_GJDR_1037_MONOMER or MetaCyc_GJDR_1043_MONOMER or MetaCyc_GJDR_1679_MONOMER or MetaCyc_GJDR_1733_MONOMER or MetaCyc_GJDR_1734_MONOMER or MetaCyc_GJDR_2069_MONOMER or MetaCyc_GJDR_2082_MONOMER or MetaCyc_GJDR_2127_MONOMER or MetaCyc_GJDR_2370_MONOMER or MetaCyc_GJDR_2632_MONOMER or MetaCyc_GJDR_2854_MONOMER or MetaCyc_GJDR_2856_MONOMER or MetaCyc_GJDR_3179_MONOMER or MetaCyc_GJDR_3376_MONOMER or MetaCyc_GJDR_3432_MONOMER or MetaCyc_GJDR_3455_MONOMER or MetaCyc_GJDR_3543_MONOMER or MetaCyc_GJDR_3903_MONOMER or MetaCyc_GJDR_4396_MONOMER or MetaCyc_GJDR_4457_MONOMER or MetaCyc_GJDR_4959_MONOMER or MetaCyc_GJDR_4960_MONOMER. KEGG R00162.
- a 3' half-tRNA molecule with a hydroxyl on its 5' end ⇌ a ligated tRNA in the intracellular. MNXR24190_i (EC 6.5.1.-), encoded by MetaCyc_GJDR_1607_MONOMER.
- H2O + Asn-tRNA(Asn) ⇌ 2 H(+) + L-asparagine zwitterion + tRNA(Asn) in the intracellular. MNXR62606_i (EC 3.1.1.29), encoded by MetaCyc_GJDR_2895_MONOMER.
- 3-oxo-24-ethyl-cholest-5-ene ⇌ 3-oxo-24-ethyl-cholest-4-ene in the intracellular. MNXR22368_i (EC 5.3.3.1), no gene assigned.
- peptidylproline (ω = 180) ⇌ peptidylproline (ω = 0) in the intracellular. MNXR49336_i (EC 5.2.1.8), encoded by MetaCyc_GJDR_2727_MONOMER or MetaCyc_GJDR_2728_MONOMER or MetaCyc_GJDR_3593_MONOMER or MetaCyc_GJDR_305_MONOMER or MetaCyc_GJDR_1476_MONOMER.
- H2O + benzyl-6-hydroxy-2-cyclohexene-on-oyl ⇌ H(+) + benzyl alcohol + 6-hydroxy-2-cyclohexen-one-carboxylate in the intracellular. MNXR22022_i (EC 3.1.1.1), encoded by MetaCyc_GJDR_2664_MONOMER or MetaCyc_GJDR_3601_MONOMER or MetaCyc_GJDR_2863_MONOMER.
- H2O + salicyl-6-hydroxy-2-cyclohexene-on-oyl ⇌ H(+) + salicyl alcohol + 6-hydroxy-2-cyclohexen-one-carboxylate in the intracellular. MNXR22021_i (EC 3.1.1.1), encoded by MetaCyc_GJDR_2664_MONOMER or MetaCyc_GJDR_3601_MONOMER or MetaCyc_GJDR_2863_MONOMER.
- N-acyl-D-glucosamine 6-phosphate ⇌ an N-acyl-D-mannosamine 6-phosphate in the intracellular. MNXR36979_i (EC 5.1.3.9), encoded by MetaCyc_GJDR_1425_MONOMER.
- glycine + L-tyrosine zwitterion + L-aspartate(1-) + L-lysinium(1+) + L-threonine zwitterion + L-isoleucine zwitterion + L-leucine zwitterion + L-valine zwitterion + L-argininium(1+) + L-asparagine zwitterion + glutamate(1-) + L-glutamine zwitterion + L-proline + L-histidine zwitterion + L-alanine zwitterion + L-serine + L-cysteine zwitterion + L-methionine zwitterion + L-phenylalanine + L-tryptophan zwitterion + AMP + GMP(3-) + CMP + UMP(2-) + dAMP + dGMP(2-) + dCMP(2-) + dTMP + glycogen + ATP → ADP + phosphate + biomass in the biomass. BIOMASS_REACTION, no gene assigned.
- ATP + long chain polyphosphate ⇌ long chain polyphosphate + ADP in the intracellular. MNXR20651_i (EC 2.7.4.1), encoded by MetaCyc_GJDR_1121_MONOMER.
- H(+) + 5-(methylsulfanyl)-2,3-dioxopentyl phosphate(2-) ⇌ 5-(methylsulfanyl)-2,3-dioxopentyl phosphate(2-) in the intracellular. MNXR20759_i (EC 5.3.2.5), encoded by MetaCyc_GJDR_4456_MONOMER.